D-Arginine and D-ornithine metabolism in Bifidobacterium scardovii (metagenomic species pangenome msp_0469c)
Subsystem of Gut microbiome atlas model msp_0469c, a genome-scale metabolic model of Bifidobacterium scardovii (metagenomic species pangenome msp_0469c). It holds 3 reactions.
The model file names no subsystems; reactions are grouped by the subsystem or pathway that their identifiers have in BiGG, VMH, KEGG or MetaCyc, so a group may be only a fragment of its pathway.

1. D-threo-2,4-diaminopentanoate:NADP+ oxidoreductase(phosphorylating), EC 1.2.1.12, 1.4.1.12
   H2O + NADP + 2,4-Diaminopentanoate <=> NADPH + NH3 + H+ + 2-Amino-4-oxopentanoate  (cytosol)

2. D-Ornithine:2-oxoglutarate aminotransferase, EC 2.6.1.21
   D-Ornithine + 2-Oxo acid <=> H+ + 2-Oxo-5-aminovalerate + D-Amino acid  (cytosol)

3. D-Arginine:2-oxoglutarate aminotransferase, EC 2.6.1.21
   D-Arginine + 2-Oxo acid <=> H+ + 2-Oxo-5-guanidinopentanoate + D-Amino acid  (cytosol)